Organism: Homo sapiens
Category: Metabolic

## Description
A triglyceride (TG, triacylglycerol, TAG, or triacylglyceride) is an ester derived from glycerol and three fatty acids. Triglycerides are the main constituents of body fat in humans and other animals, as well as vegetable fat. They are also present in the blood to enable the bidirectional transference of adipose fat and blood glucose from the liver, and are a major component of human skin oils. (Wikipedia) De novo biosynthesis of triglycerides is also known as the phosphatidic acid pathway, and it is mainly associated with the liver and adipose tissue. All membrane-localized enzymes are coloured dark green in the image. First, dihydroxyacetone phosphate (or glycerone phosphate) from glycolysis is used by the cytosolic enzyme glycerol-3-phosphate dehydrogenase [NAD(+)] to synthesize sn-glycerol 3-phosphate. Second, the mitochondrial outer membrane enzyme glycerol-3-phosphate acyltransferase esterifies an acyl-group to the sn-1 position of sn-glycerol 3-phosphate to form 1-acyl-sn-glycerol 3-phosphate (lysophosphatidic acid or LPA). The next three steps are localized to the endoplasmic reticulum membrane. The enzyme 1-acyl-sn-glycerol-3-phosphate acyltransferase converts LPA into phosphatidic acid (1,2-diacyl-sn-glycerol 3-phosphate) by esterifying an acyl-group to the sn-2 position of the glycerol backbone. Next, magnesium-dependent phosphatidate phosphatase catalyzes the conversion of phosphatidic acid into diacylglycerol. Last, the enzyme diacylglycerol O-acyltransferase synthesizes triacylglycerol from diacylglycerol and a fatty acyl-CoA.

## Reactions and transport
1. NADH + Dihydroxyacetone phosphate + Hydrogen Ion => NAD + Glycerol 3-phosphate; catalyst: Glycerol-3-phosphate dehydrogenase [NAD(+)], cytoplasmic (GPD1)
2. Linoleoyl-CoA + Glycerol 3-phosphate => Coenzyme A + LPA(18:2(9Z,12Z)/0:0); catalyst: Glycerol-3-phosphate acyltransferase 1, mitochondrial (GPAM)
3. Eicosanoyl-CoA + LPA(18:2(9Z,12Z)/0:0) => Coenzyme A + PA(18:2(9Z,12Z)/20:0); catalyst: 1-acyl-sn-glycerol-3-phosphate acyltransferase alpha (AGPAT1)
4. PA(18:2(9Z,12Z)/20:0) + Water => DG(18:2(9Z,12Z)/20:0/0:0) + Phosphate; catalyst: Phosphatidate phosphatase LPIN1 (LPIN1)
5. gamma-Linolenoyl-CoA + DG(18:2(9Z,12Z)/20:0/0:0) => Coenzyme A + TG(18:2(9Z,12Z)/20:0/18:3(6Z,9Z,12Z)); catalyst: Diacylglycerol O-acyltransferase 1 (DGAT1)

## Linked pathways
Glycolysis via Dihydroxyacetone phosphate

## Proteins
1-acyl-sn-glycerol-3-phosphate acyltransferase alpha (AGPAT1, Q99943); Diacylglycerol O-acyltransferase 1 (DGAT1, O75907); Glycerol-3-phosphate acyltransferase 1, mitochondrial (GPAM, Q9HCL2); Glycerol-3-phosphate dehydrogenase [NAD(+)], cytoplasmic (GPD1, P21695); Phosphatidate phosphatase LPIN1 (LPIN1, Q14693)

## Metabolites
Coenzyme A; DG(18:2(9Z,12Z)/20:0/0:0); Dihydroxyacetone phosphate; Eicosanoyl-CoA; Glycerol 3-phosphate; Hydrogen Ion; LPA(18:2(9Z,12Z)/0:0); Linoleoyl-CoA; NAD; NADH; PA(18:2(9Z,12Z)/20:0); Phosphate; TG(18:2(9Z,12Z)/20:0/18:3(6Z,9Z,12Z)); Water; gamma-Linolenoyl-CoA

## References
PMID 18238778, PMID 21873652, PMID 16214399, PMID 8944226, PMID 24549054, PMID 7772607, PMID 14702039, PMID 17974005

Pathway: De Novo Triacylglycerol Biosynthesis TG(18:2(9Z,12Z)/20:0/18:3(6Z,9Z,12Z)) (SMP0024168, PW025043)